Path2Models BMID000000142704: genome-scale metabolic model of Streptococcus suis (strain GZ1)
Generated automatically from KEGG and MetaCyc with the SuBliMinaL Toolbox for the Path2Models project (PMID 24180668). The file also holds 719 placeholder transport steps without genes, one for each metabolite, which are not listed.

The model has 701 reactions, 1381 metabolites and 388 genes. Metabolites by compartment: intracellular 675, extracellular 673, biomass 33.
The model assigns no subsystems; reactions are grouped by the KEGG pathway of their KEGG reaction, so a group may be only a fragment of its pathway. Arrows are two-way because the pipeline did not curate directions.

Subsystems (reactions, genes):
- Purine metabolism: 80, 52
- Pyrimidine metabolism: 69, 46
- Glycolysis / Gluconeogenesis: 41, 33
- Amino sugar and nucleotide sugar metabolism: 35, 36
- Fatty acid biosynthesis: 34, 10
- Galactose metabolism: 29, 24
- Cysteine and methionine metabolism: 26, 17
- Pyruvate metabolism: 25, 23
- Valine, leucine and isoleucine biosynthesis: 24, 11
- Aminoacyl-tRNA biosynthesis: 24, 25
- Starch and sucrose metabolism: 23, 23
- Alanine, aspartate and glutamate metabolism: 23, 16
- One carbon pool by folate: 23, 12
- Arginine and proline metabolism: 23, 14
- Phenylalanine, tyrosine and tryptophan biosynthesis: 21, 13
- Glycine, serine and threonine metabolism: 20, 20
- Pentose phosphate pathway: 19, 20
- Citrate cycle (TCA cycle): 19, 12
- Methane metabolism: 17, 23
- Folate biosynthesis: 17, 7
- Carbon fixation pathways in prokaryotes: 16, 23
- Carbon fixation in photosynthetic organisms: 15, 12
- Pantothenate and CoA biosynthesis: 15, 13
- Reactions with no subsystem: 14, 21
- Fructose and mannose metabolism: 13, 14
- Terpenoid backbone biosynthesis: 13, 10
- Lysine biosynthesis: 13, 11
- Peptidoglycan biosynthesis: 13, 11
- Glycerophospholipid metabolism: 13, 9
- Valine, leucine and isoleucine degradation: 12, 8
- Glycerolipid metabolism: 12, 13
- Nicotinate and nicotinamide metabolism: 11, 7
- Glyoxylate and dicarboxylate metabolism: 10, 9
- Pentose and glucuronate interconversions: 9, 8
- Selenocompound metabolism: 9, 7
- Thiamine metabolism: 9, 8
- Cyanoamino acid metabolism: 8, 5
- Nitrogen metabolism: 8, 4
- Vitamin B6 metabolism: 8, 4
- Butanoate metabolism: 7, 12
- Streptomycin biosynthesis: 7, 7
- Glutathione metabolism: 6, 6
- Propanoate metabolism: 6, 10
- D-Glutamine and D-glutamate metabolism: 6, 5
- Phenylalanine metabolism: 6, 3
- Biotin metabolism: 6, 4
- Ascorbate and aldarate metabolism: 5, 9
- C5-Branched dibasic acid metabolism: 5, 6
- Inositol phosphate metabolism: 4, 2
- Biosynthesis of unsaturated fatty acids: 4, 4
- Sulfur metabolism: 4, 4
- Tyrosine metabolism: 4, 3
- Taurine and hypotaurine metabolism: 4, 4
- Polyketide sugar unit biosynthesis: 4, 4
- Porphyrin and chlorophyll metabolism: 4, 3
- Fatty acid degradation: 3, 3
- Benzoate degradation: 3, 3
- Ubiquinone and other terpenoid-quinone biosynthesis: 3, 2
- Glucosinolate biosynthesis: 3, 2
- D-Alanine metabolism: 3, 4
- Riboflavin metabolism: 3, 1
- Glycosaminoglycan degradation: 3, 2
- Synthesis and degradation of ketone bodies: 2, 2
- Tryptophan metabolism: 2, 2
- Novobiocin biosynthesis: 2, 2
- Isoquinoline alkaloid biosynthesis: 2, 1
- Tropane, piperidine and pyridine alkaloid biosynthesis: 2, 1
- Styrene degradation: 2, 1
- Dioxin degradation: 2, 2
- Xylene degradation: 2, 2
- Phosphonate and phosphinate metabolism: 2, 2
- Arachidonic acid metabolism: 2, 1
- Chloroalkane and chloroalkene degradation: 2, 2
- Naphthalene degradation: 2, 2
- Aminobenzoate degradation: 2, 2
- Lipoic acid metabolism: 2, 1
- Glycosphingolipid biosynthesis - ganglio series: 2, 1
- Retinol metabolism: 2, 1
- Fatty acid elongation: 1, 1
- Lysine degradation: 1, 1
- Butirosin and neomycin biosynthesis: 1, 1
- Biosynthesis of vancomycin group antibiotics: 1, 1
- Tetracycline biosynthesis: 1, 4
- Aflatoxin biosynthesis: 1, 4
- Histidine metabolism: 1, 1
- Zeatin biosynthesis: 1, 1
- Phenylpropanoid biosynthesis: 1, 2
- Biosynthesis of ansamycins: 1, 3

Biomass reaction BIOMASS_REACTION: glycine + L-tyrosine zwitterion + L-aspartate(1-) + L-lysinium(1+) + L-threonine zwitterion + L-isoleucine zwitterion + L-leucine zwitterion + L-valine zwitterion + L-argininium(1+) + L-asparagine zwitterion + glutamate(1-) + L-glutamine zwitterion + L-proline + L-histidine zwitterion + L-alanine zwitterion + L-serine + L-cysteine zwitterion + L-methionine zwitterion + L-phenylalanine + L-tryptophan zwitterion + AMP + GMP(3-) + CMP + UMP(2-) + dAMP + dGMP(2-) + dCMP(2-) + dTMP + glycogen + ATP => ADP + phosphate + biomass